One subsystem of Lactobacillus paracollinoides DSM 15502 = JCM 11969 (Tjmoutinho/Lactobacillus), a genome-scale metabolic model of Secundilactobacillus paracollinoides DSM 15502 = JCM 11969: 4 reactions and 4 genes.
The model file names no subsystems; reactions are grouped by the subsystem or pathway that their identifiers have in BiGG, VMH, KEGG or MetaCyc, so a group may be only a fragment of its pathway.

reaction | equation | compartment | EC | gene rule | PMID
N-Acetyl-beta-alanine amidohydrolase | H2O + N-Acetyl-beta-alanine ⇌ Acetate + beta-Alanine | cytosol | 3.5.1.21 | 1423785_._4_._peg_._1681 | -
3-aminopropanal:NAD+ oxidoreductase | NADH + 2 H+ + beta-Alanine ⇌ H2O + NAD + 3-Aminopropanal | cytosol | 1.2.1.-, 1.2.1.19, 1.2.1.3 | 1423785_._4_._peg_._3036 | -
beta-alanyl-CoA ammonia-lyase (acryloyl-CoA-forming) | beta-Alanyl-CoA ⇌ NH3 + Acrylyl-CoA | cytosol | 4.3.1.6 | 1423785_._4_._peg_._2739 | -
L-aspartate 1-carboxy-lyase (beta-alanine-forming) | L-Aspartate + H+ → CO2 + beta-Alanine | cytosol | 4.1.1.11, 4.1.1.15 | 1423785_._4_._peg_._1959 | -

Genes: 1423785_._4_._peg_._1681, 1423785_._4_._peg_._2739, 1423785_._4_._peg_._1959, 1423785_._4_._peg_._3036

Subsystem: beta-Alanine metabolism